Metabolic pathways - Nitrosomonas stercoris (part 1 of 6)
KEGG pathway nst01100
Organism: Nitrosomonas stercoris (Prokaryotes > Bacteria > Betaproteobacteria > Nitrosomonas)
The steps and any description are KEGG's general ones. This genome's genes are matched to them by orthology.
Class: Pathway map

Fatty acid biosynthesis, elongation (module M00083, complete in this genome):
Step 1: Acetyl-[acyl-carrier protein] + Malonyl-[acyl-carrier protein] <=> Acetoacetyl-[acp]. Acetyl-[acyl-carrier protein] + Malonyl-[acyl-carrier protein] <=> Acetoacetyl-[acp] + CO2 + Acyl-carrier protein (R04355, EC 2.3.1.179). Catalysed by 3-oxoacyl-[acyl-carrier-protein] synthase II: Nstercoris_01238.
Step 2: Acetoacetyl-[acp] <=> (3R)-3-Hydroxybutanoyl-[acyl-carrier protein]. (3R)-3-Hydroxybutanoyl-[acyl-carrier protein] + NADP+ <=> Acetoacetyl-[acp] + NADPH + H+ (R04533, EC 1.1.1.100). Catalysed by 3-oxoacyl-[acyl-carrier protein] reductase: Nstercoris_01240.
Step 3: (3R)-3-Hydroxybutanoyl-[acyl-carrier protein] <=> But-2-enoyl-[acyl-carrier protein]. (3R)-3-Hydroxybutanoyl-[acyl-carrier protein] <=> But-2-enoyl-[acyl-carrier protein] + H2O (R04428, EC 4.2.1.59). Catalysed by 3-hydroxyacyl-[acyl-carrier-protein] dehydratase: Nstercoris_00084.
Step 4: But-2-enoyl-[acyl-carrier protein] <=> Butyryl-[acp]. Butyryl-[acp] + NAD+ <=> But-2-enoyl-[acyl-carrier protein] + NADH + H+ (R04429, EC 1.3.1.9). Catalysed by enoyl-[acyl-carrier protein] reductase I: Nstercoris_00651. Alternatively: Butyryl-[acp] + NADP+ <=> But-2-enoyl-[acyl-carrier protein] + NADPH + H+ (R04430, EC 1.3.1.10). Catalysed by enoyl-[acyl-carrier protein] reductase I: Nstercoris_00651.
Step 5: Butyryl-[acp] + Malonyl-[acyl-carrier protein] <=> 3-Oxohexanoyl-[acp]. Butyryl-[acp] + Malonyl-[acyl-carrier protein] <=> 3-Oxohexanoyl-[acp] + CO2 + Acyl-carrier protein (R04952, EC 2.3.1.179). Catalysed by 3-oxoacyl-[acyl-carrier-protein] synthase II: Nstercoris_01238.
Step 6: 3-Oxohexanoyl-[acp] <=> (3R)-3-Hydroxyhexanoyl-[acyl-carrier protein]. (3R)-3-Hydroxyhexanoyl-[acyl-carrier protein] + NADP+ <=> 3-Oxohexanoyl-[acp] + NADPH + H+ (R04953, EC 1.1.1.100). Catalysed by 3-oxoacyl-[acyl-carrier protein] reductase: Nstercoris_01240.
Step 7: (3R)-3-Hydroxyhexanoyl-[acyl-carrier protein] <=> trans-Hex-2-enoyl-[acp]. (3R)-3-Hydroxyhexanoyl-[acyl-carrier protein] <=> trans-Hex-2-enoyl-[acp] + H2O (R04954, EC 4.2.1.59). Catalysed by 3-hydroxyacyl-[acyl-carrier-protein] dehydratase: Nstercoris_00084.
Step 8: trans-Hex-2-enoyl-[acp] <=> Hexanoyl-[acp]. Hexanoyl-[acp] + NAD+ <=> trans-Hex-2-enoyl-[acp] + NADH + H+ (R04955, EC 1.3.1.9). Catalysed by enoyl-[acyl-carrier protein] reductase I: Nstercoris_00651. Alternatively: Hexanoyl-[acp] + NADP+ <=> trans-Hex-2-enoyl-[acp] + NADPH + H+ (R04956, EC 1.3.1.10). Catalysed by enoyl-[acyl-carrier protein] reductase I: Nstercoris_00651.
Step 9: Hexanoyl-[acp] + Malonyl-[acyl-carrier protein] <=> 3-Oxooctanoyl-[acp]. Hexanoyl-[acp] + Malonyl-[acyl-carrier protein] <=> 3-Oxooctanoyl-[acp] + CO2 + Acyl-carrier protein (R04957, EC 2.3.1.179). Catalysed by 3-oxoacyl-[acyl-carrier-protein] synthase II: Nstercoris_01238.
Step 10: 3-Oxooctanoyl-[acp] <=> (3R)-3-Hydroxyoctanoyl-[acyl-carrier protein]. (3R)-3-Hydroxyoctanoyl-[acyl-carrier protein] + NADP+ <=> 3-Oxooctanoyl-[acp] + NADPH + H+ (R04536, EC 1.1.1.100). Catalysed by 3-oxoacyl-[acyl-carrier protein] reductase: Nstercoris_01240.
Step 11: (3R)-3-Hydroxyoctanoyl-[acyl-carrier protein] <=> trans-Oct-2-enoyl-[acp]. (3R)-3-Hydroxyoctanoyl-[acyl-carrier protein] <=> trans-Oct-2-enoyl-[acp] + H2O (R04537, EC 4.2.1.59). Catalysed by 3-hydroxyacyl-[acyl-carrier-protein] dehydratase: Nstercoris_00084.
Step 12: trans-Oct-2-enoyl-[acp] <=> Octanoyl-[acp]. Octanoyl-[acp] + NAD+ <=> trans-Oct-2-enoyl-[acp] + NADH + H+ (R04958, EC 1.3.1.9). Catalysed by enoyl-[acyl-carrier protein] reductase I: Nstercoris_00651. Alternatively: Octanoyl-[acp] + NADP+ <=> trans-Oct-2-enoyl-[acp] + NADPH + H+ (R04959, EC 1.3.1.10). Catalysed by enoyl-[acyl-carrier protein] reductase I: Nstercoris_00651.
Step 13: Octanoyl-[acp] + Malonyl-[acyl-carrier protein] <=> 3-Oxodecanoyl-[acp]. Octanoyl-[acp] + Malonyl-[acyl-carrier protein] <=> 3-Oxodecanoyl-[acp] + CO2 + Acyl-carrier protein (R04960, EC 2.3.1.179). Catalysed by 3-oxoacyl-[acyl-carrier-protein] synthase II: Nstercoris_01238.
Step 14: 3-Oxodecanoyl-[acp] <=> (3R)-3-Hydroxydecanoyl-[acyl-carrier protein]. (3R)-3-Hydroxydecanoyl-[acyl-carrier protein] + NADP+ <=> 3-Oxodecanoyl-[acp] + NADPH (R04534, EC 1.1.1.100). Catalysed by 3-oxoacyl-[acyl-carrier protein] reductase: Nstercoris_01240.
Step 15: (3R)-3-Hydroxydecanoyl-[acyl-carrier protein] <=> trans-Dec-2-enoyl-[acp]. (3R)-3-Hydroxydecanoyl-[acyl-carrier protein] <=> trans-Dec-2-enoyl-[acp] + H2O (R04535, EC 4.2.1.59). Catalysed by 3-hydroxyacyl-[acyl-carrier-protein] dehydratase: Nstercoris_00084.
Step 16: trans-Dec-2-enoyl-[acp] <=> Decanoyl-[acp]. Decanoyl-[acp] + NAD+ <=> trans-Dec-2-enoyl-[acp] + NADH + H+ (R04961, EC 1.3.1.9). Catalysed by enoyl-[acyl-carrier protein] reductase I: Nstercoris_00651. Alternatively: Decanoyl-[acp] + NADP+ <=> trans-Dec-2-enoyl-[acp] + NADPH + H+ (R04962, EC 1.3.1.10). Catalysed by enoyl-[acyl-carrier protein] reductase I: Nstercoris_00651.
Step 17: Decanoyl-[acp] + Malonyl-[acyl-carrier protein] <=> 3-Oxododecanoyl-[acp]. Decanoyl-[acp] + Malonyl-[acyl-carrier protein] <=> 3-Oxododecanoyl-[acp] + CO2 + Acyl-carrier protein (R04963, EC 2.3.1.179). Catalysed by 3-oxoacyl-[acyl-carrier-protein] synthase II: Nstercoris_01238.
Step 18: 3-Oxododecanoyl-[acp] <=> (3R)-3-Hydroxydodecanoyl-[acyl-carrier protein]. (3R)-3-Hydroxydodecanoyl-[acyl-carrier protein] + NADP+ <=> 3-Oxododecanoyl-[acp] + NADPH + H+ (R04964, EC 1.1.1.100). Catalysed by 3-oxoacyl-[acyl-carrier protein] reductase: Nstercoris_01240.
Step 19: (3R)-3-Hydroxydodecanoyl-[acyl-carrier protein] <=> trans-Dodec-2-enoyl-[acp]. (3R)-3-Hydroxydodecanoyl-[acyl-carrier protein] <=> trans-Dodec-2-enoyl-[acp] + H2O (R04965, EC 4.2.1.59). Catalysed by 3-hydroxyacyl-[acyl-carrier-protein] dehydratase: Nstercoris_00084.
Step 20: trans-Dodec-2-enoyl-[acp] <=> Dodecanoyl-[acyl-carrier protein]. Dodecanoyl-[acyl-carrier protein] + NAD+ <=> trans-Dodec-2-enoyl-[acp] + NADH + H+ (R04724, EC 1.3.1.9). Catalysed by enoyl-[acyl-carrier protein] reductase I: Nstercoris_00651. Alternatively: Dodecanoyl-[acyl-carrier protein] + NADP+ <=> trans-Dodec-2-enoyl-[acp] + NADPH + H+ (R04725, EC 1.3.1.10). Catalysed by enoyl-[acyl-carrier protein] reductase I: Nstercoris_00651.
Step 21: Dodecanoyl-[acyl-carrier protein] + Malonyl-[acyl-carrier protein] <=> 3-Oxotetradecanoyl-[acp]. Dodecanoyl-[acyl-carrier protein] + Malonyl-[acyl-carrier protein] <=> 3-Oxotetradecanoyl-[acp] + CO2 + Acyl-carrier protein (R04726, EC 2.3.1.179). Catalysed by 3-oxoacyl-[acyl-carrier-protein] synthase II: Nstercoris_01238.
Step 22: 3-Oxotetradecanoyl-[acp] <=> (3R)-3-Hydroxytetradecanoyl-[acyl-carrier protein]. (3R)-3-Hydroxytetradecanoyl-[acyl-carrier protein] + NADP+ <=> 3-Oxotetradecanoyl-[acp] + NADPH + H+ (R04566, EC 1.1.1.100). Catalysed by 3-oxoacyl-[acyl-carrier protein] reductase: Nstercoris_01240.
Step 23: (3R)-3-Hydroxytetradecanoyl-[acyl-carrier protein] <=> trans-Tetradec-2-enoyl-[acp]. (3R)-3-Hydroxytetradecanoyl-[acyl-carrier protein] <=> trans-Tetradec-2-enoyl-[acp] + H2O (R04568, EC 4.2.1.59). Catalysed by 3-hydroxyacyl-[acyl-carrier-protein] dehydratase: Nstercoris_00084.
Step 24: trans-Tetradec-2-enoyl-[acp] <=> Tetradecanoyl-[acp]. Tetradecanoyl-[acp] + NAD+ <=> trans-Tetradec-2-enoyl-[acp] + NADH + H+ (R04966, EC 1.3.1.9). Catalysed by enoyl-[acyl-carrier protein] reductase I: Nstercoris_00651. Alternatively: Tetradecanoyl-[acp] + NADP+ <=> trans-Tetradec-2-enoyl-[acp] + NADPH + H+ (R04967, EC 1.3.1.10). Catalysed by enoyl-[acyl-carrier protein] reductase I: Nstercoris_00651.
Step 25: Tetradecanoyl-[acp] + Malonyl-[acyl-carrier protein] <=> 3-Oxohexadecanoyl-[acp]. Tetradecanoyl-[acp] + Malonyl-[acyl-carrier protein] <=> 3-Oxohexadecanoyl-[acp] + CO2 + Acyl-carrier protein (R04968, EC 2.3.1.179). Catalysed by 3-oxoacyl-[acyl-carrier-protein] synthase II: Nstercoris_01238.
Step 26: 3-Oxohexadecanoyl-[acp] <=> (3R)-3-Hydroxypalmitoyl-[acyl-carrier protein]. (3R)-3-Hydroxypalmitoyl-[acyl-carrier protein] + NADP+ <=> 3-Oxohexadecanoyl-[acp] + NADPH + H+ (R04543, EC 1.1.1.100). Catalysed by 3-oxoacyl-[acyl-carrier protein] reductase: Nstercoris_01240.
Step 27: (3R)-3-Hydroxypalmitoyl-[acyl-carrier protein] <=> trans-Hexadec-2-enoyl-[acp]. (3R)-3-Hydroxypalmitoyl-[acyl-carrier protein] <=> trans-Hexadec-2-enoyl-[acp] + H2O (R04544, EC 4.2.1.59). Catalysed by 3-hydroxyacyl-[acyl-carrier-protein] dehydratase: Nstercoris_00084.
Step 28: trans-Hexadec-2-enoyl-[acp] <=> Hexadecanoyl-[acp]. Hexadecanoyl-[acp] + NAD+ <=> trans-Hexadec-2-enoyl-[acp] + NADH + H+ (R04969, EC 1.3.1.9). Catalysed by enoyl-[acyl-carrier protein] reductase I: Nstercoris_00651. Alternatively: Hexadecanoyl-[acp] + NADP+ <=> trans-Hexadec-2-enoyl-[acp] + NADPH + H+ (R04970, EC 1.3.1.10). Catalysed by enoyl-[acyl-carrier protein] reductase I: Nstercoris_00651.

Reductive pentose phosphate cycle (Calvin cycle) (module M00165, complete in this genome):
Step 1: CO2 + D-Ribulose 1,5-bisphosphate <=> 3-Phospho-D-glycerate. D-Ribulose 1,5-bisphosphate + CO2 + H2O <=> 2 3-Phospho-D-glycerate (R00024, EC 4.1.1.39). Catalysed by ribulose-bisphosphate carboxylase large chain: Nstercoris_01366; ribulose-bisphosphate carboxylase small chain: Nstercoris_01367.
Step 2: 3-Phospho-D-glycerate <=> 3-Phospho-D-glyceroyl phosphate. ATP + 3-Phospho-D-glycerate <=> ADP + 3-Phospho-D-glyceroyl phosphate (R01512, EC 2.7.2.3). Catalysed by phosphoglycerate kinase: Nstercoris_01668.
Step 3: 3-Phospho-D-glyceroyl phosphate <=> D-Glyceraldehyde 3-phosphate. D-Glyceraldehyde 3-phosphate + Orthophosphate + NAD+ <=> 3-Phospho-D-glyceroyl phosphate + NADH + H+ (R01061, EC 1.2.1.12). Catalysed by glyceraldehyde 3-phosphate dehydrogenase (phosphorylating): Nstercoris_01669.
Step 4: D-Glyceraldehyde 3-phosphate <=> Glycerone phosphate (R01015, EC 5.3.1.1). Catalysed by triosephosphate isomerase (TIM): Nstercoris_00635.
Step 5: D-Glyceraldehyde 3-phosphate + Glycerone phosphate <=> D-Fructose 1,6-bisphosphate. D-Fructose 1,6-bisphosphate <=> Glycerone phosphate + D-Glyceraldehyde 3-phosphate (R01068, EC 4.1.2.13). Catalysed by fructose-bisphosphate aldolase, class II: Nstercoris_01666.
Step 6: D-Fructose 1,6-bisphosphate <=> D-Fructose 6-phosphate. D-Fructose 1,6-bisphosphate + H2O <=> D-Fructose 6-phosphate + Orthophosphate (R00762, EC 3.1.3.11). Catalysed by fructose-1,6-bisphosphatase I: Nstercoris_01947.
Step 7: D-Fructose 6-phosphate + D-Glyceraldehyde 3-phosphate <=> D-Erythrose 4-phosphate + D-Xylulose 5-phosphate (R01067, EC 2.2.1.1). Catalysed by transketolase: Nstercoris_01670.
Step 8: D-Erythrose 4-phosphate + Glycerone phosphate <=> Sedoheptulose 1,7-bisphosphate. Sedoheptulose 1,7-bisphosphate <=> Glycerone phosphate + D-Erythrose 4-phosphate (R01829, EC 4.1.2.13). Catalysed by fructose-bisphosphate aldolase, class II: Nstercoris_01666.
Step 9: From the product of step 7: D-Erythrose 4-phosphate + D-Fructose 6-phosphate <=> Sedoheptulose 7-phosphate + D-Glyceraldehyde 3-phosphate. Sedoheptulose 7-phosphate + D-Glyceraldehyde 3-phosphate <=> D-Erythrose 4-phosphate + D-Fructose 6-phosphate (R08575, EC 2.2.1.2). Catalysed by transaldolase: Nstercoris_02020.
Step 10: From the product of step 8: Sedoheptulose 1,7-bisphosphate <=> Sedoheptulose 7-phosphate. Reaction R01845. No gene is listed for this step.
Step 11: Sedoheptulose 7-phosphate + D-Glyceraldehyde 3-phosphate <=> D-Ribose 5-phosphate + D-Xylulose 5-phosphate (R01641, EC 2.2.1.1). Catalysed by transketolase: Nstercoris_01670.
Step 12: D-Ribose 5-phosphate <=> D-Ribulose 5-phosphate (R01056, EC 5.3.1.6). Catalysed by ribose 5-phosphate isomerase A: Nstercoris_02128.
Step 13: From the product of step 11: D-Xylulose 5-phosphate <=> D-Ribulose 5-phosphate. D-Ribulose 5-phosphate <=> D-Xylulose 5-phosphate (R01529, EC 5.1.3.1). Catalysed by ribulose-phosphate 3-epimerase: Nstercoris_02023.
Step 14: D-Ribulose 5-phosphate <=> D-Ribulose 1,5-bisphosphate. ATP + D-Ribulose 5-phosphate <=> ADP + D-Ribulose 1,5-bisphosphate (R01523, EC 2.7.1.19). Catalysed by phosphoribulokinase: Nstercoris_01706.

Tetrahydrofolate biosynthesis, GTP => THF (module M00126, complete in this genome):
Step 1: GTP <=> Formamidopyrimidine nucleoside triphosphate. GTP + H2O <=> Formamidopyrimidine nucleoside triphosphate (R00428, EC 3.5.4.16). Catalysed by GTP cyclohydrolase IB: Nstercoris_01638.
Step 2: Formamidopyrimidine nucleoside triphosphate <=> 2,5-Diaminopyrimidine nucleoside triphosphate. Formamidopyrimidine nucleoside triphosphate + H2O <=> 2,5-Diaminopyrimidine nucleoside triphosphate + Formate (R05046, EC 3.5.4.16). Catalysed by GTP cyclohydrolase IB: Nstercoris_01638.
Step 3: 2,5-Diaminopyrimidine nucleoside triphosphate <=> 2,5-Diamino-6-(5'-triphosphoryl-3',4'-trihydroxy-2'-oxopentyl)-amino-4-oxopyrimidine (R05048, EC 3.5.4.16). Catalysed by GTP cyclohydrolase IB: Nstercoris_01638.
Step 4: 2,5-Diamino-6-(5'-triphosphoryl-3',4'-trihydroxy-2'-oxopentyl)-amino-4-oxopyrimidine <=> 7,8-Dihydroneopterin 3'-triphosphate. 7,8-Dihydroneopterin 3'-triphosphate + H2O <=> 2,5-Diamino-6-(5'-triphosphoryl-3',4'-trihydroxy-2'-oxopentyl)-amino-4-oxopyrimidine (R04639, EC 3.5.4.16). Catalysed by GTP cyclohydrolase IB: Nstercoris_01638.
Step 5: 7,8-Dihydroneopterin 3'-triphosphate <=> Dihydroneopterin phosphate. 7,8-Dihydroneopterin 3'-triphosphate + H2O <=> Dihydroneopterin phosphate + Diphosphate (R04638, EC 3.6.1.67). Catalysed by dihydroneopterin triphosphate diphosphatase: Nstercoris_01839.
Step 6: Dihydroneopterin phosphate <=> 7,8-Dihydroneopterin. Reaction R04621. No gene is listed for this step.
Step 7: 7,8-Dihydroneopterin <=> 6-(Hydroxymethyl)-7,8-dihydropterin. 7,8-Dihydroneopterin <=> Glycolaldehyde + 6-(Hydroxymethyl)-7,8-dihydropterin (R03504, EC 4.1.2.25). Catalysed by 7,8-dihydroneopterin aldolase/epimerase/oxygenase: Nstercoris_00783.
Step 8: 6-(Hydroxymethyl)-7,8-dihydropterin <=> 6-Hydroxymethyl-7,8-dihydropterin diphosphate. ATP + 6-(Hydroxymethyl)-7,8-dihydropterin <=> AMP + 6-Hydroxymethyl-7,8-dihydropterin diphosphate (R03503, EC 2.7.6.3). Catalysed by 2-amino-4-hydroxy-6-hydroxymethyldihydropteridine diphosphokinase: Nstercoris_00307.
Step 9: From the product of step 7: 6-(Hydroxymethyl)-7,8-dihydropterin <=> Dihydropteroate. 6-(Hydroxymethyl)-7,8-dihydropterin + 4-Aminobenzoate <=> Dihydropteroate + H2O (R03066, EC 2.5.1.15). Catalysed by dihydropteroate synthase: Nstercoris_01593; dihydropteroate synthase type 2: Nstercoris_00020.
Step 10: From the product of step 8: 6-Hydroxymethyl-7,8-dihydropterin diphosphate <=> Dihydropteroate. 6-Hydroxymethyl-7,8-dihydropterin diphosphate + 4-Aminobenzoate <=> Diphosphate + Dihydropteroate (R03067, EC 2.5.1.15). Catalysed by dihydropteroate synthase: Nstercoris_01593; dihydropteroate synthase type 2: Nstercoris_00020.
Step 11: Dihydropteroate <=> Dihydrofolate. ATP + Dihydropteroate + L-Glutamate <=> ADP + Orthophosphate + Dihydrofolate (R02237, EC 6.3.2.12, 6.3.2.17). Catalysed by dihydrofolate synthase / folylpolyglutamate synthase: Nstercoris_01444.
Step 12: Dihydrofolate <=> Tetrahydrofolate. Tetrahydrofolate + NAD+ <=> Dihydrofolate + NADH + H+ (R00936, EC 1.5.1.3). Catalysed by dihydrofolate reductase: Nstercoris_00217. Alternatively: Tetrahydrofolate + NADP+ <=> Dihydrofolate + NADPH + H+ (R00939, EC 1.5.1.3). Catalysed by dihydrofolate reductase: Nstercoris_00217.

Pentose phosphate pathway (Pentose phosphate cycle) (module M00004, complete in this genome):
Step 1: beta-D-Glucose 6-phosphate <=> D-Glucono-1,5-lactone 6-phosphate. beta-D-Glucose 6-phosphate + NADP+ <=> D-Glucono-1,5-lactone 6-phosphate + NADPH + H+ (R02736, EC 1.1.1.363, 1.1.1.49). Catalysed by glucose-6-phosphate 1-dehydrogenase: Nstercoris_00490. Alternatively: beta-D-Glucose 6-phosphate + NAD+ <=> D-Glucono-1,5-lactone 6-phosphate + NADH + H+ (R10907, EC 1.1.1.363). Catalysed by glucose-6-phosphate 1-dehydrogenase: Nstercoris_00490.
Step 2: D-Glucono-1,5-lactone 6-phosphate <=> 6-Phospho-D-gluconate. D-Glucono-1,5-lactone 6-phosphate + H2O <=> 6-Phospho-D-gluconate (R02035, EC 3.1.1.31). Catalysed by 6-phosphogluconolactonase: Nstercoris_01203.
Step 3: 6-Phospho-D-gluconate <=> D-Ribulose 5-phosphate. 6-Phospho-D-gluconate + NADP+ <=> D-Ribulose 5-phosphate + CO2 + NADPH + H+ (R01528, EC 1.1.1.44). Catalysed by 6-phosphogluconate dehydrogenase: Nstercoris_00491. Alternatively: 6-Phospho-D-gluconate + NAD+ <=> D-Ribulose 5-phosphate + CO2 + NADH + H+ (R10221, EC 1.1.1.343). Catalysed by 6-phosphogluconate dehydrogenase: Nstercoris_00491.
Step 4: D-Ribulose 5-phosphate <=> D-Xylulose 5-phosphate. Reaction R01529 (Nstercoris_02023), as in step 13 of module M00165.
Step 5: From the product of step 3: D-Ribulose 5-phosphate <=> D-Ribose 5-phosphate. Reaction R01056 (Nstercoris_02128), as in step 12 of module M00165.
Step 6: D-Ribose 5-phosphate + D-Xylulose 5-phosphate <=> Sedoheptulose 7-phosphate + D-Glyceraldehyde 3-phosphate. Reaction R01641 (Nstercoris_01670), as in step 11 of module M00165.
Step 7: Sedoheptulose 7-phosphate + D-Glyceraldehyde 3-phosphate <=> D-Erythrose 4-phosphate + D-Fructose 6-phosphate. Reaction R08575 (Nstercoris_02020), as in step 9 of module M00165.
Step 8: D-Erythrose 4-phosphate + D-Xylulose 5-phosphate <=> D-Fructose 6-phosphate + D-Glyceraldehyde 3-phosphate. Reaction R01067 (Nstercoris_01670), as in step 7 of module M00165.
Step 9: D-Fructose 6-phosphate <=> alpha-D-Glucose 6-phosphate. alpha-D-Glucose 6-phosphate <=> D-Fructose 6-phosphate (R13199, EC 5.3.1.9). Catalysed by glucose-6-phosphate isomerase: Nstercoris_01870.
Step 10: alpha-D-Glucose 6-phosphate <=> beta-D-Glucose 6-phosphate (R02739, EC 5.1.3.15, 5.3.1.9). Catalysed by glucose-6-phosphate 1-epimerase: Nstercoris_00817, Nstercoris_00942; glucose-6-phosphate isomerase: Nstercoris_01870.

Citrate cycle (TCA cycle, Krebs cycle) (module M00009, complete in this genome):
Step 1: Acetyl-CoA + Oxaloacetate <=> Citrate. Citrate + CoA <=> Acetyl-CoA + H2O + Oxaloacetate (R00351, EC 2.3.3.1). Catalysed by citrate synthase: Nstercoris_02246.
Step 2: Citrate <=> Isocitrate. Citrate <=> cis-Aconitate + H2O (R01325, EC 4.2.1.3). Catalysed by aconitate hydratase A / 2-methylisocitrate dehydratase: Nstercoris_00816, Nstercoris_00943. Then: Isocitrate <=> cis-Aconitate + H2O (R01900, EC 4.2.1.3). Catalysed by aconitate hydratase A / 2-methylisocitrate dehydratase: Nstercoris_00816, Nstercoris_00943. Alternatively: Citrate <=> Isocitrate (R01324, EC 4.2.1.3). Catalysed by aconitate hydratase A / 2-methylisocitrate dehydratase: Nstercoris_00816, Nstercoris_00943.
Step 3: Isocitrate <=> 2-Oxoglutarate. Isocitrate + NADP+ <=> Oxalosuccinate + NADPH + H+ (R01899, EC 1.1.1.42). Catalysed by isocitrate dehydrogenase: Nstercoris_01757. Then: Oxalosuccinate <=> 2-Oxoglutarate + CO2 (R00268, EC 1.1.1.42). Catalysed by isocitrate dehydrogenase: Nstercoris_01757. Alternatively: Isocitrate + NADP+ <=> 2-Oxoglutarate + CO2 + NADPH + H+ (R00267, EC 1.1.1.42). Catalysed by isocitrate dehydrogenase: Nstercoris_01757.
Step 4: 2-Oxoglutarate + Enzyme N6-(lipoyl)lysine => [Dihydrolipoyllysine-residue succinyltransferase] S-succinyldihydrolipoyllysine. 2-Oxoglutarate + Thiamin diphosphate <=> 3-Carboxy-1-hydroxypropyl-ThPP + CO2 (R00621, EC 1.2.4.2). Catalysed by 2-oxoglutarate dehydrogenase E1 component: Nstercoris_02247. Then: 3-Carboxy-1-hydroxypropyl-ThPP + Enzyme N6-(lipoyl)lysine <=> [Dihydrolipoyllysine-residue succinyltransferase] S-succinyldihydrolipoyllysine + Thiamin diphosphate (R03316, EC 1.2.4.2). Catalysed by 2-oxoglutarate dehydrogenase E1 component: Nstercoris_02247. Alternatively: 2-Oxoglutarate + Enzyme N6-(lipoyl)lysine <=> [Dihydrolipoyllysine-residue succinyltransferase] S-succinyldihydrolipoyllysine + CO2 (R01700, EC 1.2.4.2). Catalysed by 2-oxoglutarate dehydrogenase E1 component: Nstercoris_02247.
Step 5: [Dihydrolipoyllysine-residue succinyltransferase] S-succinyldihydrolipoyllysine => Succinyl-CoA + Enzyme N6-(dihydrolipoyl)lysine. Succinyl-CoA + Enzyme N6-(dihydrolipoyl)lysine <=> CoA + [Dihydrolipoyllysine-residue succinyltransferase] S-succinyldihydrolipoyllysine (R02570, EC 2.3.1.61). Catalysed by 2-oxoglutarate dehydrogenase E2 component (dihydrolipoamide succinyltransferase): Nstercoris_02248.
Step 6: Enzyme N6-(dihydrolipoyl)lysine <=> Enzyme N6-(lipoyl)lysine. Enzyme N6-(dihydrolipoyl)lysine + NAD+ <=> Enzyme N6-(lipoyl)lysine + NADH + H+ (R07618, EC 1.8.1.4). Catalysed by dihydrolipoyl dehydrogenase: Nstercoris_00038, Nstercoris_02032, Nstercoris_02203.
Step 7: Succinyl-CoA <=> Succinate. ATP + Succinate + CoA <=> ADP + Orthophosphate + Succinyl-CoA (R00405, EC 6.2.1.5). Catalysed by succinyl-CoA synthetase alpha subunit: Nstercoris_01106; succinyl-CoA synthetase beta subunit: Nstercoris_01105.
Step 8: Succinate <=> Fumarate. Quinone + Succinate <=> Hydroquinone + Fumarate (R02164, EC 1.3.5.1). Catalysed by succinate dehydrogenase flavoprotein subunit: Nstercoris_00969; succinate dehydrogenase iron-sulfur subunit: Nstercoris_02244; succinate dehydrogenase cytochrome b subunit: Nstercoris_00971; succinate dehydrogenase membrane anchor subunit: Nstercoris_00970.
Step 9: Fumarate <=> (S)-Malate. (S)-Malate <=> Fumarate + H2O (R01082, EC 4.2.1.2). Catalysed by fumarate hydratase, class II: Nstercoris_01303.
Step 10: (S)-Malate <=> Oxaloacetate. (S)-Malate + NAD+ <=> Oxaloacetate + NADH + H+ (R00342, EC 1.1.1.37). Catalysed by malate dehydrogenase: Nstercoris_00039.

Valine/isoleucine biosynthesis, pyruvate => valine / 2-oxobutanoate => isoleucine (module M00019, complete in this genome):
Step 1: Pyruvate <=> (S)-2-Acetolactate. (S)-2-Acetolactate + CO2 <=> 2 Pyruvate (R00226, EC 2.2.1.6). Catalysed by acetolactate synthase I/II/III large subunit: Nstercoris_01816; acetolactate synthase I/III small subunit: Nstercoris_01817.
Step 2: (S)-2-Acetolactate <=> 3-Hydroxy-3-methyl-2-oxobutanoic acid (R05071, EC 1.1.1.86). Catalysed by ketol-acid reductoisomerase: Nstercoris_01818.
Step 3: 3-Hydroxy-3-methyl-2-oxobutanoic acid => (R)-2,3-Dihydroxy-3-methylbutanoate. (R)-2,3-Dihydroxy-3-methylbutanoate + NADP+ <=> 3-Hydroxy-3-methyl-2-oxobutanoic acid + NADPH + H+ (R04440, EC 1.1.1.86). Catalysed by ketol-acid reductoisomerase: Nstercoris_01818.
Alternative to steps 2-3: (S)-2-Acetolactate => (R)-2,3-Dihydroxy-3-methylbutanoate. (R)-2,3-Dihydroxy-3-methylbutanoate + NADP+ <=> (S)-2-Acetolactate + NADPH + H+ (R04439, EC 1.1.1.86). Catalysed by ketol-acid reductoisomerase: Nstercoris_01818.
Step 4: (R)-2,3-Dihydroxy-3-methylbutanoate <=> 3-Methyl-2-oxobutanoic acid. (R)-2,3-Dihydroxy-3-methylbutanoate <=> 3-Methyl-2-oxobutanoic acid + H2O (R04441, EC 4.2.1.9). Catalysed by dihydroxy-acid dehydratase: Nstercoris_02253.
Step 5: 3-Methyl-2-oxobutanoic acid <=> L-Valine. L-Valine + 2-Oxoglutarate <=> 3-Methyl-2-oxobutanoic acid + L-Glutamate (R01214, EC 2.6.1.42). Catalysed by branched-chain amino acid aminotransferase: Nstercoris_00240.
Step 6: New starting compound: 2-Oxobutanoate <=> (S)-2-Aceto-2-hydroxybutanoate. Pyruvate + 2-Oxobutanoate <=> (S)-2-Aceto-2-hydroxybutanoate + CO2 (R08648, EC 2.2.1.6). Catalysed by acetolactate synthase I/II/III large subunit: Nstercoris_01816; acetolactate synthase I/III small subunit: Nstercoris_01817.
Step 7: (S)-2-Aceto-2-hydroxybutanoate <=> (R)-3-Hydroxy-3-methyl-2-oxopentanoate (R05069, EC 1.1.1.86). Catalysed by ketol-acid reductoisomerase: Nstercoris_01818.
Step 8: (R)-3-Hydroxy-3-methyl-2-oxopentanoate => (R)-2,3-Dihydroxy-3-methylpentanoate. (R)-2,3-Dihydroxy-3-methylpentanoate + NADP+ <=> (R)-3-Hydroxy-3-methyl-2-oxopentanoate + NADPH + H+ (R05068, EC 1.1.1.86). Catalysed by ketol-acid reductoisomerase: Nstercoris_01818.
Step 9: (R)-2,3-Dihydroxy-3-methylpentanoate <=> (S)-3-Methyl-2-oxopentanoic acid. (R)-2,3-Dihydroxy-3-methylpentanoate <=> (S)-3-Methyl-2-oxopentanoic acid + H2O (R05070, EC 4.2.1.9). Catalysed by dihydroxy-acid dehydratase: Nstercoris_02253.
Step 10: (S)-3-Methyl-2-oxopentanoic acid <=> L-Isoleucine. L-Isoleucine + 2-Oxoglutarate <=> (S)-3-Methyl-2-oxopentanoic acid + L-Glutamate (R02199, EC 2.6.1.42). Catalysed by branched-chain amino acid aminotransferase: Nstercoris_00240.

De novo purine biosynthesis, PRPP + glutamine => IMP (module M00048, complete in this genome):
Step 1: 5-Phospho-alpha-D-ribose 1-diphosphate + L-Glutamine <=> 5-Phosphoribosylamine. 5-Phosphoribosylamine + Diphosphate + L-Glutamate <=> L-Glutamine + 5-Phospho-alpha-D-ribose 1-diphosphate + H2O (R01072, EC 2.4.2.14). Catalysed by amidophosphoribosyltransferase: Nstercoris_01447.
Step 2: 5-Phosphoribosylamine <=> 5'-Phosphoribosylglycinamide. ATP + 5-Phosphoribosylamine + Glycine <=> ADP + Orthophosphate + 5'-Phosphoribosylglycinamide (R04144, EC 6.3.4.13). Catalysed by phosphoribosylamine---glycine ligase: Nstercoris_01982.
Step 3: 5'-Phosphoribosylglycinamide <=> 5'-Phosphoribosyl-N-formylglycinamide. 10-Formyltetrahydrofolate + 5'-Phosphoribosylglycinamide <=> Tetrahydrofolate + 5'-Phosphoribosyl-N-formylglycinamide (R04325, EC 2.1.2.2). Catalysed by phosphoribosylglycinamide formyltransferase 1: Nstercoris_00279.
Step 4: 5'-Phosphoribosyl-N-formylglycinamide <=> 2-(Formamido)-N1-(5'-phosphoribosyl)acetamidine. ATP + 5'-Phosphoribosyl-N-formylglycinamide + L-Glutamine + H2O <=> ADP + Orthophosphate + 2-(Formamido)-N1-(5'-phosphoribosyl)acetamidine + L-Glutamate (R04463, EC 6.3.5.3). Catalysed by phosphoribosylformylglycinamidine synthase: Nstercoris_00901.
Step 5: 2-(Formamido)-N1-(5'-phosphoribosyl)acetamidine <=> Aminoimidazole ribotide. ATP + 2-(Formamido)-N1-(5'-phosphoribosyl)acetamidine <=> ADP + Orthophosphate + Aminoimidazole ribotide (R04208, EC 6.3.3.1). Catalysed by phosphoribosylformylglycinamidine cyclo-ligase: Nstercoris_00278.
Step 6: Aminoimidazole ribotide <=> 5-Carboxyamino-1-(5-phospho-D-ribosyl)imidazole. ATP + Aminoimidazole ribotide + HCO3- <=> ADP + Orthophosphate + 5-Carboxyamino-1-(5-phospho-D-ribosyl)imidazole (R07404, EC 6.3.4.18). Catalysed by 5-(carboxyamino)imidazole ribonucleotide synthase: Nstercoris_01972.
Step 7: 5-Carboxyamino-1-(5-phospho-D-ribosyl)imidazole <=> 1-(5-Phospho-D-ribosyl)-5-amino-4-imidazolecarboxylate (R07405, EC 5.4.99.18). Catalysed by 5-(carboxyamino)imidazole ribonucleotide mutase: Nstercoris_01973.
Step 8: 1-(5-Phospho-D-ribosyl)-5-amino-4-imidazolecarboxylate <=> 1-(5'-Phosphoribosyl)-5-amino-4-(N-succinocarboxamide)-imidazole. ATP + 1-(5-Phospho-D-ribosyl)-5-amino-4-imidazolecarboxylate + L-Aspartate <=> ADP + Orthophosphate + 1-(5'-Phosphoribosyl)-5-amino-4-(N-succinocarboxamide)-imidazole (R04591, EC 6.3.2.6). Catalysed by phosphoribosylaminoimidazole-succinocarboxamide synthase: Nstercoris_01971.
Step 9: 1-(5'-Phosphoribosyl)-5-amino-4-(N-succinocarboxamide)-imidazole <=> 1-(5'-Phosphoribosyl)-5-amino-4-imidazolecarboxamide. 1-(5'-Phosphoribosyl)-5-amino-4-(N-succinocarboxamide)-imidazole <=> Fumarate + 1-(5'-Phosphoribosyl)-5-amino-4-imidazolecarboxamide (R04559, EC 4.3.2.2). Catalysed by adenylosuccinate lyase: Nstercoris_01065.
Step 10: 1-(5'-Phosphoribosyl)-5-amino-4-imidazolecarboxamide <=> 1-(5'-Phosphoribosyl)-5-formamido-4-imidazolecarboxamide. 10-Formyltetrahydrofolate + 1-(5'-Phosphoribosyl)-5-amino-4-imidazolecarboxamide <=> Tetrahydrofolate + 1-(5'-Phosphoribosyl)-5-formamido-4-imidazolecarboxamide (R04560, EC 2.1.2.3). Catalysed by phosphoribosylaminoimidazolecarboxamide formyltransferase / IMP cyclohydrolase: Nstercoris_01981.
Step 11: 1-(5'-Phosphoribosyl)-5-formamido-4-imidazolecarboxamide <=> IMP. IMP + H2O <=> 1-(5'-Phosphoribosyl)-5-formamido-4-imidazolecarboxamide (R01127, EC 3.5.4.10). Catalysed by phosphoribosylaminoimidazolecarboxamide formyltransferase / IMP cyclohydrolase: Nstercoris_01981.

Glycolysis (Embden-Meyerhof pathway), glucose => pyruvate (module M00001, complete in this genome):
Step 1: alpha-D-Glucose <=> alpha-D-Glucose 6-phosphate. ATP + alpha-D-Glucose <=> ADP + alpha-D-Glucose 6-phosphate (R01786, EC 2.7.1.2). Catalysed by glucokinase: Nstercoris_01198.
Step 2: alpha-D-Glucose 6-phosphate <=> D-Fructose 6-phosphate. Reaction R13199 (Nstercoris_01870), as in step 9 of module M00004.
Step 3: D-Fructose 6-phosphate <=> D-Fructose 1,6-bisphosphate. ATP + D-Fructose 6-phosphate <=> ADP + D-Fructose 1,6-bisphosphate (R00756, EC 2.7.1.11). Catalysed by ATP-dependent phosphofructokinase / diphosphate-dependent phosphofructokinase: Nstercoris_00062.
Step 4: D-Fructose 1,6-bisphosphate <=> Glycerone phosphate + D-Glyceraldehyde 3-phosphate. Reaction R01068 (Nstercoris_01666), as in step 5 of module M00165.
Step 5: Glycerone phosphate <=> D-Glyceraldehyde 3-phosphate. Reaction R01015 (Nstercoris_00635), as in step 4 of module M00165.
Step 6: D-Glyceraldehyde 3-phosphate <=> 3-Phospho-D-glyceroyl phosphate. Reaction R01061 (Nstercoris_01669), as in step 3 of module M00165.
